# Metabolic pathways - Sulfolobus acidocaldarius N8 (part 2 of 5)
KEGG pathway sacn01100
Organism: Sulfolobus acidocaldarius N8 (Prokaryotes > Archaea > Thermoproteota > Sulfolobus)
Genes are placed on KEGG's reference pathway by orthology. The organism may not use every step.
Only part of this genome's gene assignments is listed here.

[Thiamine biosynthesis, archaea, AIR (+ NAD+) => TMP/TPP (module M00896, complete in this genome)]
Step 1: Glycine + NAD+ <=> ADP-5-ethyl-4-methylthiazole-2-carboxylate. NAD+ + Glycine + Hydrogen sulfide <=> Nicotinamide + ADP-5-ethyl-4-methylthiazole-2-carboxylate + 3 H2O (R12026, EC 2.4.2.59). Catalysed by sulfide-dependent adenosine diphosphate thiazole synthase: SacN8_04145.
Step 2: ADP-5-ethyl-4-methylthiazole-2-carboxylate <=> 2-(2-Carboxy-4-methylthiazol-5-yl)ethyl phosphate. Reaction R10711.
Step 3: New starting compound: Aminoimidazole ribotide <=> 4-Amino-2-methyl-5-(phosphooxymethyl)pyrimidine. Aminoimidazole ribotide + S-Adenosyl-L-methionine <=> 4-Amino-2-methyl-5-(phosphooxymethyl)pyrimidine + 5'-Deoxyadenosine + L-Methionine + Formate + CO (R03472, EC 4.1.99.17). Catalysed by phosphomethylpyrimidine synthase: SacN8_00650.
Step 4: 4-Amino-2-methyl-5-(phosphooxymethyl)pyrimidine <=> 4-Amino-5-hydroxymethyl-2-methylpyrimidine diphosphate. ATP + 4-Amino-2-methyl-5-(phosphooxymethyl)pyrimidine <=> ADP + 4-Amino-5-hydroxymethyl-2-methylpyrimidine diphosphate (R04509, EC 2.7.4.7). Catalysed by hydroxymethylpyrimidine kinase / phosphomethylpyrimidine kinase / thiamine-phosphate diphosphorylase: SacN8_04625.
Step 5: 4-Amino-5-hydroxymethyl-2-methylpyrimidine diphosphate + 2-(2-Carboxy-4-methylthiazol-5-yl)ethyl phosphate <=> Thiamin monophosphate. 4-Amino-5-hydroxymethyl-2-methylpyrimidine diphosphate + 2-(2-Carboxy-4-methylthiazol-5-yl)ethyl phosphate <=> Thiamin monophosphate + Diphosphate + CO2 (R10712, EC 2.5.1.3). Catalysed by hydroxymethylpyrimidine kinase / phosphomethylpyrimidine kinase / thiamine-phosphate diphosphorylase: SacN8_04625; thiamine-phosphate diphosphorylase: SacN8_11465.
Step 6: Thiamin monophosphate <=> Thiamin diphosphate. ATP + Thiamin monophosphate <=> ADP + Thiamin diphosphate (R00617, EC 2.7.4.16). Catalysed by thiamine-monophosphate kinase: SacN8_03400.

[UDP-GalNAc biosynthesis, Fru-6P => UDP-GalNAc (module M01002, complete in this genome)]
Step 1: D-Fructose 6-phosphate <=> D-Glucosamine 6-phosphate. L-Glutamine + D-Fructose 6-phosphate <=> L-Glutamate + D-Glucosamine 6-phosphate (R00768, EC 2.6.1.16). Catalysed by glutamine---fructose-6-phosphate transaminase (isomerizing): SacN8_11510.
Step 2: D-Glucosamine 6-phosphate <=> D-Galactosamine 6-phosphate (R12220, EC 5.1.3.42). Catalysed by D-glucosamine-6-phosphate 4-epimerase: SacN8_00720.
Step 3: D-Galactosamine 6-phosphate <=> alpha-D-Galactosamine 1-phosphate (R12221, EC 5.4.2.13). Catalysed by phosphogalactosamine/phosphoglucosamine mutase: SacN8_03910.
Step 4: alpha-D-Galactosamine 1-phosphate <=> N-Acetyl-alpha-D-galactosamine 1-phosphate. Acetyl-CoA + alpha-D-Galactosamine 1-phosphate <=> CoA + N-Acetyl-alpha-D-galactosamine 1-phosphate (R12242, EC 2.3.1.276). Catalysed by UDP-N-acetylglucosamine diphosphorylase / glucose-1-phosphate thymidylyltransferase / UDP-N-acetylgalactosamine diphosphorylase / glucosamine-1-phosphate N-acetyltransferase / galactosamine-1-phosphate N-acetyltransferase: SacN8_03010.
Step 5: N-Acetyl-alpha-D-galactosamine 1-phosphate <=> UDP-N-acetyl-D-galactosamine. UTP + N-Acetyl-alpha-D-galactosamine 1-phosphate <=> Diphosphate + UDP-N-acetyl-D-galactosamine (R10183, EC 2.7.7.83). Catalysed by UDP-N-acetylglucosamine diphosphorylase / glucose-1-phosphate thymidylyltransferase / UDP-N-acetylgalactosamine diphosphorylase / glucosamine-1-phosphate N-acetyltransferase / galactosamine-1-phosphate N-acetyltransferase: SacN8_03010.

[Adenine ribonucleotide biosynthesis, IMP => ADP,ATP (module M00049, complete in this genome)]
Step 1: IMP <=> N6-(1,2-Dicarboxyethyl)-AMP. GTP + IMP + L-Aspartate <=> GDP + Orthophosphate + N6-(1,2-Dicarboxyethyl)-AMP (R01135, EC 6.3.4.4). Catalysed by adenylosuccinate synthase: SacN8_03420.
Step 2: N6-(1,2-Dicarboxyethyl)-AMP <=> AMP. N6-(1,2-Dicarboxyethyl)-AMP <=> Fumarate + AMP (R01083, EC 4.3.2.2). Catalysed by adenylosuccinate lyase: SacN8_03405.
Step 3: AMP <=> ADP. ATP + AMP <=> 2 ADP (R00127, EC 2.7.4.3). Catalysed by adenylate kinase: SacN8_02780; adenylate kinase: SacN8_02175.
Step 4: ADP <=> ATP. ATP + NDP <=> ADP + Nucleoside triphosphate (R00331, EC 2.7.4.6). Catalysed by nucleoside-diphosphate kinase: ndk.

[Glycine cleavage system (module M00621, complete in this genome)]
Step 1: Glycine + Lipoylprotein <=> [Protein]-S8-aminomethyldihydrolipoyllysine + CO2 (R03425, EC 1.4.4.2). Catalysed by glycine cleavage system P protein (glycine dehydrogenase) subunit 1: SacN8_06735; glycine cleavage system P protein (glycine dehydrogenase) subunit 2: SacN8_06730.
Step 2: [Protein]-S8-aminomethyldihydrolipoyllysine + Tetrahydrofolate <=> Dihydrolipoylprotein + 5,10-Methylenetetrahydrofolate + Ammonia (R04125, EC 2.1.2.10). Catalysed by glycine cleavage system T protein (aminomethyltransferase): gcvT (SacN8_06740).
Step 3: Dihydrolipoylprotein <=> Lipoylprotein. Dihydrolipoylprotein + NAD+ <=> Lipoylprotein + NADH + H+ (R03815, EC 1.8.1.4). Catalysed by dihydrolipoyl dehydrogenase: SacN8_00645, SacN8_01660.
Step 4: From the substrate of step 2: Glycine + Tetrahydrofolate <=> Ammonia + 5,10-Methylenetetrahydrofolate. Glycine + Tetrahydrofolate + NAD+ <=> 5,10-Methylenetetrahydrofolate + Ammonia + CO2 + NADH + H+ (R01221, EC 1.4.1.27). Catalysed by glycine cleavage system P protein (glycine dehydrogenase) subunit 1: SacN8_06735; glycine cleavage system P protein (glycine dehydrogenase) subunit 2: SacN8_06730; dihydrolipoyl dehydrogenase: SacN8_00645, SacN8_01660; glycine cleavage system T protein (aminomethyltransferase): gcvT; glycine cleavage system H protein: SacN8_01710, SacN8_01715, SacN8_06745.

[Leucine biosynthesis, 2-oxoisovalerate => 2-oxoisocaproate (module M00432, complete in this genome)]
Step 1: 3-Methyl-2-oxobutanoic acid + Acetyl-CoA <=> alpha-Isopropylmalate. alpha-Isopropylmalate + CoA <=> Acetyl-CoA + 3-Methyl-2-oxobutanoic acid + H2O (R01213, EC 2.3.3.13). Catalysed by 2-isopropylmalate synthase: aksA (SacN8_04560), SacN8_06365, SacN8_11345.
Step 2: alpha-Isopropylmalate => (2R,3S)-3-Isopropylmalate. alpha-Isopropylmalate <=> 2-Isopropylmaleate + H2O (R03968, EC 4.2.1.33). Catalysed by 3-isopropylmalate/(R)-2-methylmalate dehydratase large subunit: SacN8_01235; 3-isopropylmalate/(R)-2-methylmalate dehydratase small subunit: leuD (SacN8_01230). Then: (2R,3S)-3-Isopropylmalate <=> 2-Isopropylmaleate + H2O (R04001, EC 4.2.1.33). Catalysed by 3-isopropylmalate/(R)-2-methylmalate dehydratase large subunit: SacN8_01235; 3-isopropylmalate/(R)-2-methylmalate dehydratase small subunit: leuD.
Step 3: (2R,3S)-3-Isopropylmalate <=> 4-Methyl-2-oxopentanoate. (2R,3S)-3-Isopropylmalate + NAD+ <=> (2S)-2-Isopropyl-3-oxosuccinate + NADH + H+ (R04426, EC 1.1.1.85). Catalysed by 3-isopropylmalate dehydrogenase: SacN8_02915. Then: 4-Methyl-2-oxopentanoate + CO2 <=> (2S)-2-Isopropyl-3-oxosuccinate (R01652). Non-enzymatic.

[dTDP-L-Rha biosynthesis, Glc-1P => dTDP-L-Rha (module M00793, complete in this genome)]
Step 1: D-Glucose 1-phosphate <=> dTDP-glucose. dTTP + D-Glucose 1-phosphate <=> Diphosphate + dTDP-glucose (R02328, EC 2.7.7.24). Catalysed by glucose-1-phosphate thymidylyltransferase: SacN8_08270, SacN8_11520; UDP-N-acetylglucosamine diphosphorylase / glucose-1-phosphate thymidylyltransferase / UDP-N-acetylgalactosamine diphosphorylase / glucosamine-1-phosphate N-acetyltransferase / galactosamine-1-phosphate N-acetyltransferase: SacN8_03010.
Step 2: dTDP-glucose <=> dTDP-4-oxo-6-deoxy-D-glucose. dTDP-glucose <=> dTDP-4-oxo-6-deoxy-D-glucose + H2O (R06513, EC 4.2.1.46). Catalysed by dTDP-glucose 4,6-dehydratase: SacN8_08275.
Step 3: dTDP-4-oxo-6-deoxy-D-glucose <=> dTDP-4-dehydro-beta-L-rhamnose (R06514, EC 5.1.3.13). Catalysed by dTDP-4-dehydrorhamnose 3,5-epimerase: SacN8_08285.
Step 4: dTDP-4-dehydro-beta-L-rhamnose <=> dTDP-L-rhamnose. dTDP-L-rhamnose + NADP+ <=> dTDP-4-dehydro-beta-L-rhamnose + NADPH + H+ (R02777, EC 1.1.1.133). Catalysed by dTDP-4-dehydrorhamnose reductase: SacN8_08280, SacN8_11275.

[UDP-GlcNAc biosynthesis, prokaryotes, Fru-6P => UDP-GlcNAc (module M00909, complete in this genome)]
Step 1: D-Fructose 6-phosphate <=> D-Glucosamine 6-phosphate. Reaction R00768 (SacN8_11510), as in step 1 of module M01002.
Step 2: D-Glucosamine 6-phosphate <=> alpha-D-Glucosamine 1-phosphate. alpha-D-Glucosamine 1-phosphate <=> D-Glucosamine 6-phosphate (R02060, EC 5.4.2.10). Catalysed by phosphogalactosamine/phosphoglucosamine mutase: SacN8_03910.
Step 3: alpha-D-Glucosamine 1-phosphate <=> N-Acetyl-alpha-D-glucosamine 1-phosphate. Acetyl-CoA + alpha-D-Glucosamine 1-phosphate <=> CoA + N-Acetyl-alpha-D-glucosamine 1-phosphate (R05332, EC 2.3.1.157). Catalysed by UDP-N-acetylglucosamine diphosphorylase / glucose-1-phosphate thymidylyltransferase / UDP-N-acetylgalactosamine diphosphorylase / glucosamine-1-phosphate N-acetyltransferase / galactosamine-1-phosphate N-acetyltransferase: SacN8_03010.
Step 4: N-Acetyl-alpha-D-glucosamine 1-phosphate <=> UDP-N-acetyl-alpha-D-glucosamine. UTP + N-Acetyl-alpha-D-glucosamine 1-phosphate <=> Diphosphate + UDP-N-acetyl-alpha-D-glucosamine (R00416, EC 2.7.7.23). Catalysed by UDP-N-acetylglucosamine diphosphorylase / glucose-1-phosphate thymidylyltransferase / UDP-N-acetylgalactosamine diphosphorylase / glucosamine-1-phosphate N-acetyltransferase / galactosamine-1-phosphate N-acetyltransferase: SacN8_03010.

[C10-C20 isoprenoid biosynthesis, bacteria (module M00364, complete in this genome)]
Step 1: Dimethylallyl diphosphate + Isopentenyl diphosphate <=> Geranyl diphosphate. Dimethylallyl diphosphate + Isopentenyl diphosphate <=> Diphosphate + Geranyl diphosphate (R01658, EC 2.5.1.1). Catalysed by geranylgeranyl diphosphate synthase, type I: SacN8_00440.
Step 2: Geranyl diphosphate + Isopentenyl diphosphate <=> trans,trans-Farnesyl diphosphate. Geranyl diphosphate + Isopentenyl diphosphate <=> Diphosphate + trans,trans-Farnesyl diphosphate (R02003, EC 2.5.1.10). Catalysed by geranylgeranyl diphosphate synthase, type I: SacN8_00440.
Step 3: trans,trans-Farnesyl diphosphate + Isopentenyl diphosphate <=> Geranylgeranyl diphosphate. trans,trans-Farnesyl diphosphate + Isopentenyl diphosphate <=> Diphosphate + Geranylgeranyl diphosphate (R02061, EC 2.5.1.29). Catalysed by geranylgeranyl diphosphate synthase, type I: SacN8_00440.

[Pentose phosphate pathway, archaea, fructose-6P => ribose-5P (module M00580, complete in this genome)]
Step 1: D-Fructose 6-phosphate <=> D-arabino-Hex-3-ulose 6-phosphate. D-arabino-Hex-3-ulose 6-phosphate <=> D-Fructose 6-phosphate (R05339, EC 5.3.1.27). Catalysed by 6-phospho-3-hexuloisomerase: SacN8_03630.
Step 2: D-arabino-Hex-3-ulose 6-phosphate <=> D-Ribulose 5-phosphate. D-Ribulose 5-phosphate + Formaldehyde <=> D-arabino-Hex-3-ulose 6-phosphate (R05338, EC 4.1.2.43). Catalysed by 3-hexulose-6-phosphate synthase: SacN8_03890.
Step 3: D-Ribulose 5-phosphate <=> D-Ribose 5-phosphate. D-Ribose 5-phosphate <=> D-Ribulose 5-phosphate (R01056, EC 5.3.1.6). Catalysed by ribose 5-phosphate isomerase A: SacN8_06355.

[Pyruvate oxidation, pyruvate => acetyl-CoA (module M00307, complete in this genome)]
Step 1: Pyruvate + Thiamin diphosphate => 2-(alpha-Hydroxyethyl)thiamine diphosphate. Pyruvate + Thiamin diphosphate <=> 2-(alpha-Hydroxyethyl)thiamine diphosphate + CO2 (R00014, EC 2.2.1.6). Catalysed by acetolactate synthase I/II/III large subunit: SacN8_05530, SacN8_07570, SacN8_11120.
Step 2: 2-(alpha-Hydroxyethyl)thiamine diphosphate + Enzyme N6-(lipoyl)lysine => [Dihydrolipoyllysine-residue acetyltransferase] S-acetyldihydrolipoyllysine + Thiamin diphosphate. Reaction R03270.
Step 3: [Dihydrolipoyllysine-residue acetyltransferase] S-acetyldihydrolipoyllysine => Acetyl-CoA + Enzyme N6-(dihydrolipoyl)lysine. Reaction R02569.
Alternative to steps 1-3: Pyruvate <=> Acetyl-CoA. Pyruvate + CoA + NAD+ <=> Acetyl-CoA + CO2 + NADH + H+ (R00209, EC 1.2.1.104). Catalysed by dihydrolipoyl dehydrogenase: SacN8_00645, SacN8_01660. Alternatively: 2 Reduced ferredoxin + Acetyl-CoA + CO2 + 2 H+ <=> 2 Oxidized ferredoxin + Pyruvate + CoA (R01196, EC 1.2.7.1, 1.2.7.11). Catalysed by pyruvate ferredoxin oxidoreductase alpha subunit: SacN8_10975; pyruvate ferredoxin oxidoreductase beta subunit: SacN8_10980; pyruvate ferredoxin oxidoreductase delta subunit: SacN8_05290, SacN8_10970; pyruvate ferredoxin oxidoreductase gamma subunit: SacN8_10965; 2-oxoglutarate/2-oxoacid ferredoxin oxidoreductase subunit alpha: SacN8_01005, SacN8_11255; 2-oxoglutarate/2-oxoacid ferredoxin oxidoreductase subunit beta: SacN8_01000, SacN8_11260.
Step 4: Enzyme N6-(dihydrolipoyl)lysine <=> Enzyme N6-(lipoyl)lysine. Reaction R07618 (SacN8_00645, SacN8_01660), as in step 3 of module M00011.

[Arginine biosynthesis, ornithine => arginine (module M00844, complete in this genome)]
Step 1: Carbamoyl phosphate + L-Ornithine <=> L-Citrulline. Carbamoyl phosphate + L-Ornithine <=> Orthophosphate + L-Citrulline (R01398, EC 2.1.3.3). Catalysed by ornithine carbamoyltransferase: SacN8_06855.
Step 2: L-Citrulline + L-Aspartate <=> N-(L-Arginino)succinate. ATP + L-Citrulline + L-Aspartate <=> AMP + Diphosphate + N-(L-Arginino)succinate (R01954, EC 6.3.4.5). Catalysed by argininosuccinate synthase: SacN8_07850.
Step 3: N-(L-Arginino)succinate <=> L-Arginine + Fumarate. N-(L-Arginino)succinate <=> Fumarate + L-Arginine (R01086, EC 4.3.2.1). Catalysed by argininosuccinate lyase: SacN8_07855.

[GDP-Man biosynthesis, Fru-6P => GDP-Man (module M01000, complete in this genome)]
Step 1: D-Fructose 6-phosphate <=> D-Mannose 6-phosphate. D-Mannose 6-phosphate <=> D-Fructose 6-phosphate (R00772, EC 5.3.1.8). Catalysed by glucose/mannose-6-phosphate isomerase: SacN8_00720.
Step 2: D-Mannose 6-phosphate <=> D-Mannose 1-phosphate (R01818, EC 5.4.2.8). Catalysed by phosphomannomutase / phosphoglucomutase: SacN8_03910.
Step 3: D-Mannose 1-phosphate <=> GDP-mannose. GTP + D-Mannose 1-phosphate <=> Diphosphate + GDP-mannose (R00885, EC 2.7.7.13). Catalysed by mannose-1-phosphate guanylyltransferase: SacN8_00940.

[beta-Oxidation (module M00087, partly present)]
Step 1: Palmitoyl-CoA <=> trans-Hexadec-2-enoyl-CoA. Palmitoyl-CoA + FAD <=> trans-Hexadec-2-enoyl-CoA + FADH2 (R01279, EC 1.3.8.7). Catalysed by acyl-CoA dehydrogenase: SacN8_08320.
Step 2: trans-Hexadec-2-enoyl-CoA <=> (S)-3-Hydroxyhexadecanoyl-CoA. (S)-3-Hydroxyhexadecanoyl-CoA <=> trans-Hexadec-2-enoyl-CoA + H2O (R04738, EC 4.2.1.17). Catalysed by enoyl-CoA hydratase: SacN8_11145.
Step 3: (S)-3-Hydroxyhexadecanoyl-CoA <=> 3-Oxopalmitoyl-CoA. Reaction R04737.
Step 4: 3-Oxopalmitoyl-CoA <=> Tetradecanoyl-CoA + Acetyl-CoA. Tetradecanoyl-CoA + Acetyl-CoA <=> CoA + 3-Oxopalmitoyl-CoA (R03991, EC 2.3.1.16). Catalysed by acetyl-CoA acyltransferase: SacN8_08400, SacN8_05420.
Step 5: Tetradecanoyl-CoA <=> trans-Tetradec-2-enoyl-CoA. Tetradecanoyl-CoA + FAD <=> trans-Tetradec-2-enoyl-CoA + FADH2 (R03990, EC 1.3.8.7). Catalysed by acyl-CoA dehydrogenase: SacN8_08320.
Step 6: trans-Tetradec-2-enoyl-CoA <=> (S)-3-Hydroxytetradecanoyl-CoA. (S)-3-Hydroxytetradecanoyl-CoA <=> trans-Tetradec-2-enoyl-CoA + H2O (R04740, EC 4.2.1.17). Catalysed by enoyl-CoA hydratase: SacN8_11145.
Step 7: (S)-3-Hydroxytetradecanoyl-CoA <=> 3-Oxotetradecanoyl-CoA. Reaction R04739.
Step 8: 3-Oxotetradecanoyl-CoA <=> Lauroyl-CoA + Acetyl-CoA. Lauroyl-CoA + Acetyl-CoA <=> CoA + 3-Oxotetradecanoyl-CoA (R03858, EC 2.3.1.16). Catalysed by acetyl-CoA acyltransferase: SacN8_08400, SacN8_05420.
Step 9: Lauroyl-CoA <=> 2-trans-Dodecenoyl-CoA. Lauroyl-CoA + FAD <=> 2-trans-Dodecenoyl-CoA + FADH2 (R03857, EC 1.3.8.7). Catalysed by acyl-CoA dehydrogenase: SacN8_08320.
Step 10: 2-trans-Dodecenoyl-CoA <=> (S)-3-Hydroxydodecanoyl-CoA. (S)-3-Hydroxydodecanoyl-CoA <=> 2-trans-Dodecenoyl-CoA + H2O (R04170, EC 4.2.1.17). Catalysed by enoyl-CoA hydratase: SacN8_11145.
Step 11: (S)-3-Hydroxydodecanoyl-CoA <=> 3-Oxododecanoyl-CoA. Reaction R04741.
Step 12: 3-Oxododecanoyl-CoA <=> Decanoyl-CoA + Acetyl-CoA. Decanoyl-CoA + Acetyl-CoA <=> CoA + 3-Oxododecanoyl-CoA (R04742, EC 2.3.1.16). Catalysed by acetyl-CoA acyltransferase: SacN8_08400, SacN8_05420.
Step 13: Decanoyl-CoA <=> trans-Dec-2-enoyl-CoA. Decanoyl-CoA + FAD <=> trans-Dec-2-enoyl-CoA + FADH2 (R04754, EC 1.3.8.7). Catalysed by acyl-CoA dehydrogenase: SacN8_08320.
Step 14: trans-Dec-2-enoyl-CoA <=> (S)-Hydroxydecanoyl-CoA. (S)-Hydroxydecanoyl-CoA <=> trans-Dec-2-enoyl-CoA + H2O (R04744, EC 4.2.1.17). Catalysed by enoyl-CoA hydratase: SacN8_11145.
Step 15: (S)-Hydroxydecanoyl-CoA <=> 3-Oxodecanoyl-CoA. Reaction R04743.
Step 16: 3-Oxodecanoyl-CoA <=> Octanoyl-CoA + Acetyl-CoA. Octanoyl-CoA + Acetyl-CoA <=> CoA + 3-Oxodecanoyl-CoA (R03778, EC 2.3.1.16). Catalysed by acetyl-CoA acyltransferase: SacN8_08400, SacN8_05420.
Step 17: Octanoyl-CoA <=> trans-Oct-2-enoyl-CoA. Octanoyl-CoA + FAD <=> trans-Oct-2-enoyl-CoA + FADH2 (R03777, EC 1.3.8.7). Catalysed by acyl-CoA dehydrogenase: SacN8_08320.
Step 18: trans-Oct-2-enoyl-CoA <=> (S)-3-Hydroxyoctanoyl-CoA. (S)-3-Hydroxyoctanoyl-CoA <=> trans-Oct-2-enoyl-CoA + H2O (R04746, EC 4.2.1.17). Catalysed by enoyl-CoA hydratase: SacN8_11145.
Step 19: (S)-3-Hydroxyoctanoyl-CoA <=> 3-Oxooctanoyl-CoA. Reaction R04745.
Step 20: 3-Oxooctanoyl-CoA <=> Hexanoyl-CoA + Acetyl-CoA. Hexanoyl-CoA + Acetyl-CoA <=> CoA + 3-Oxooctanoyl-CoA (R04747, EC 2.3.1.16). Catalysed by acetyl-CoA acyltransferase: SacN8_08400, SacN8_05420.
Step 21: Hexanoyl-CoA <=> trans-Hex-2-enoyl-CoA. Hexanoyl-CoA + FAD <=> trans-Hex-2-enoyl-CoA + FADH2 (R04751, EC 1.3.8.7). Catalysed by acyl-CoA dehydrogenase: SacN8_08320.
Step 22: trans-Hex-2-enoyl-CoA <=> (S)-Hydroxyhexanoyl-CoA. (S)-Hydroxyhexanoyl-CoA <=> trans-Hex-2-enoyl-CoA + H2O (R04749, EC 4.2.1.17). Catalysed by enoyl-CoA hydratase: SacN8_11145.
Step 23: (S)-Hydroxyhexanoyl-CoA <=> 3-Oxohexanoyl-CoA. Reaction R04748.
Step 24: 3-Oxohexanoyl-CoA <=> Butanoyl-CoA + Acetyl-CoA. Acetyl-CoA + Butanoyl-CoA <=> CoA + 3-Oxohexanoyl-CoA (R01177, EC 2.3.1.16, 2.3.1.9). Catalysed by acetyl-CoA C-acetyltransferase: SacN8_04675, SacN8_05455, SacN8_06640, SacN8_08400, SacN8_10770, SacN8_10875, SacN8_10880, SacN8_11155; acetyl-CoA acyltransferase: SacN8_08400, SacN8_05420.
Step 25: Butanoyl-CoA <=> Crotonoyl-CoA. Butanoyl-CoA + FAD <=> FADH2 + Crotonoyl-CoA (R01175, EC 1.3.8.7). Catalysed by acyl-CoA dehydrogenase: SacN8_08320.
Step 26: Crotonoyl-CoA <=> (S)-3-Hydroxybutanoyl-CoA. Reaction R03026 (SacN8_11145, SacN8_08625, SacN8_05240, SacN8_05395, SacN8_05520, SacN8_10765, SacN8_10815), as in step 14 of module M00375.
Step 27: (S)-3-Hydroxybutanoyl-CoA <=> Acetoacetyl-CoA. Reaction R01975 (SacN8_05240, SacN8_05395, SacN8_05520, SacN8_10765, SacN8_10815), as in step 15 of module M00375.
Step 28: Acetoacetyl-CoA <=> Acetyl-CoA. Reaction R00238 (SacN8_04675, SacN8_05455, SacN8_06640, SacN8_08400, SacN8_10770, SacN8_10875, SacN8_10880, SacN8_11155, SacN8_05420), as in step 16 of module M00375.

[Dicarboxylate-hydroxybutyrate cycle (module M00374, partly present)]
Step 1: Acetyl-CoA <=> Pyruvate. Reaction R01196 (SacN8_10975, SacN8_10980, SacN8_05290, SacN8_10970, SacN8_10965, SacN8_01005, SacN8_11255, SacN8_01000, SacN8_11260), as in the alternative to steps 1-3 of module M00307.
Step 2: Pyruvate <=> Phosphoenolpyruvate. ATP + Pyruvate + H2O <=> AMP + Phosphoenolpyruvate + Orthophosphate (R00199, EC 2.7.9.2). Catalysed by pyruvate, water dikinase: SacN8_06900.
Step 3: Phosphoenolpyruvate <=> Oxaloacetate. Orthophosphate + Oxaloacetate <=> H2O + Phosphoenolpyruvate + CO2 (R00345, EC 4.1.1.31). Catalysed by phosphoenolpyruvate carboxylase: SacN8_00280.
Step 4: Oxaloacetate <=> (S)-Malate. Reaction R00342 (SacN8_01200), as in step 7 of module M00011.
Step 5: (S)-Malate <=> Fumarate. Reaction R01082 (fumC), as in step 6 of module M00011.
Step 6: Fumarate <=> Succinate. Reaction R02164 (sdhA, SacN8_04760), as in step 5 of module M00011.
Step 7: Succinate <=> Succinyl-CoA. Reaction R00405 (SacN8_06180, SacN8_06175), as in step 4 of module M00011.
Step 8: Succinyl-CoA <=> Succinate semialdehyde. Reaction R09280 (SacN8_10450, SacN8_11535, SacN8_08450), as in step 10 of module M00375.
Step 9: Succinate semialdehyde <=> 4-Hydroxybutanoic acid. Reaction R09281 (SacN8_10440), as in step 11 of module M00375.
Step 10: 4-Hydroxybutanoic acid <=> 4-Hydroxybutyryl-CoA. Reaction R09279 (SacN8_05595, SacN8_10445), as in step 12 of module M00375.
Step 11: 4-Hydroxybutyryl-CoA <=> Crotonoyl-CoA. Reaction R10782 (SacN8_05365, SacN8_10430), as in step 13 of module M00375.
Step 12: Crotonoyl-CoA <=> (S)-3-Hydroxybutanoyl-CoA. Reaction R03026 (SacN8_11145, SacN8_08625, SacN8_05240, SacN8_05395, SacN8_05520, SacN8_10765, SacN8_10815), as in step 14 of module M00375.
Step 13: (S)-3-Hydroxybutanoyl-CoA <=> Acetoacetyl-CoA. Reaction R01975 (SacN8_05240, SacN8_05395, SacN8_05520, SacN8_10765, SacN8_10815), as in step 15 of module M00375.
Step 14: Acetoacetyl-CoA <=> Acetyl-CoA. Reaction R00238 (SacN8_04675, SacN8_05455, SacN8_06640, SacN8_08400, SacN8_10770, SacN8_10875, SacN8_10880, SacN8_11155, SacN8_05420), as in step 16 of module M00375.

[Cobalamin biosynthesis, anaerobic, uroporphyrinogen III => sirohydrochlorin => cobyrinate a,c-diamide (module M00924, partly present)]
Step 1: Uroporphyrinogen III <=> Precorrin 2. 2 S-Adenosyl-L-methionine + Uroporphyrinogen III <=> 2 S-Adenosyl-L-homocysteine + Precorrin 2 (R03194, EC 2.1.1.107). Catalysed by uroporphyrin-III C-methyltransferase: SacN8_04430, SacN8_10720.
Step 2: Precorrin 2 <=> Sirohydrochlorin. Precorrin 2 + NAD+ <=> Sirohydrochlorin + NADH + H+ (R03947, EC 1.3.1.76). Catalysed by precorrin-2 dehydrogenase: SacN8_03765.
Step 3: Sirohydrochlorin <=> Cobalt-sirohydrochlorin. Sirohydrochlorin + Cobalt ion <=> Cobalt-sirohydrochlorin + 2 H+ (R05807, EC 4.99.1.3). Catalysed by sirohydrochlorin cobaltochelatase: SacN8_04025.
Step 4: Cobalt-sirohydrochlorin <=> Cobalt-factor III. Cobalt-sirohydrochlorin + S-Adenosyl-L-methionine <=> Cobalt-factor III + S-Adenosyl-L-homocysteine (R05808, EC 2.1.1.151). Catalysed by precorrin-2/cobalt-factor-2 C20-methyltransferase: SacN8_01940.
Step 5: Cobalt-factor III <=> Cobalt-precorrin 4. S-Adenosyl-L-methionine + Cobalt-factor III + Reduced acceptor <=> S-Adenosyl-L-homocysteine + Cobalt-precorrin 4 + Acceptor (R11580, EC 2.1.1.272). Catalysed by precorrin-3B C17-methyltransferase / cobalt-factor III methyltransferase: SacN8_01960.
Step 6: Cobalt-precorrin 4 <=> Cobalt-precorrin 5A. Cobalt-precorrin 4 + S-Adenosyl-L-methionine <=> Cobalt-precorrin 5A + S-Adenosyl-L-homocysteine (R05810, EC 2.1.1.271). Catalysed by precorrin-4/cobalt-precorrin-4 C11-methyltransferase: SacN8_01935.
Step 7: Cobalt-precorrin 5A <=> Cobalt-precorrin 5B. Cobalt-precorrin 5A + H2O <=> Cobalt-precorrin 5B + Acetaldehyde (R07772, EC 3.7.1.12). Catalysed by cobalt-precorrin 5A hydrolase: SacN8_01975, SacN8_11330.
Step 8: Cobalt-precorrin 5B <=> Cobalt-precorrin 6. Cobalt-precorrin 5B + S-Adenosyl-L-methionine <=> Cobalt-precorrin 6 + S-Adenosyl-L-homocysteine (R07773, EC 2.1.1.195). Catalysed by cobalt-precorrin-5B (C1)-methyltransferase: cbiD (SacN8_01950).
Step 9: Cobalt-precorrin 6 <=> Cobalt-dihydro-precorrin 6. Reaction R05812.
Step 10: Cobalt-dihydro-precorrin 6 <=> Cobalt-precorrin 7. Cobalt-dihydro-precorrin 6 + S-Adenosyl-L-methionine <=> Cobalt-precorrin 7 + S-Adenosyl-L-homocysteine + CO2 (R07774, EC 2.1.1.196). Catalysed by cobalt-precorrin-6B (C15)-methyltransferase: cbiT (SacN8_01945).
Step 11: Cobalt-precorrin 7 <=> Cobalt-precorrin 8. Cobalt-precorrin 7 + S-Adenosyl-L-methionine <=> Cobalt-precorrin 8 + S-Adenosyl-L-homocysteine (R07775, EC 2.1.1.289). Catalysed by cobalt-precorrin-7 (C5)-methyltransferase: SacN8_01970.
Step 12: Cobalt-precorrin 8 <=> Cobyrinate (R05814, EC 5.4.99.60). Catalysed by precorrin-8X/cobalt-precorrin-8 methylmutase: SacN8_01965.
Step 13: Cobyrinate <=> Cob(II)yrinate a,c diamide. Cobyrinate + 2 L-Glutamine + 2 ATP + 2 H2O <=> Cob(II)yrinate a,c diamide + 2 L-Glutamate + 2 ADP + 2 Orthophosphate (R05815, EC 6.3.5.11). Catalysed by cobyrinic acid a,c-diamide synthase: SacN8_04000.

[De novo purine biosynthesis, PRPP + glutamine => IMP (module M00048, partly present)]
Step 1: 5-Phospho-alpha-D-ribose 1-diphosphate + L-Glutamine <=> 5-Phosphoribosylamine. 5-Phosphoribosylamine + Diphosphate + L-Glutamate <=> L-Glutamine + 5-Phospho-alpha-D-ribose 1-diphosphate + H2O (R01072, EC 2.4.2.14). Catalysed by amidophosphoribosyltransferase: SacN8_07820, SacN8_07825.
Step 2: 5-Phosphoribosylamine <=> 5'-Phosphoribosylglycinamide. ATP + 5-Phosphoribosylamine + Glycine <=> ADP + Orthophosphate + 5'-Phosphoribosylglycinamide (R04144, EC 6.3.4.13). Catalysed by phosphoribosylamine---glycine ligase: SacN8_07830.
Step 3: 5'-Phosphoribosylglycinamide <=> 5'-Phosphoribosyl-N-formylglycinamide. Formate + ATP + 5'-Phosphoribosylglycinamide <=> ADP + Orthophosphate + 5'-Phosphoribosyl-N-formylglycinamide (R06974, EC 6.3.1.21). Catalysed by phosphoribosylglycinamide formyltransferase 2: purT (SacN8_01030).
Step 4: 5'-Phosphoribosyl-N-formylglycinamide <=> 2-(Formamido)-N1-(5'-phosphoribosyl)acetamidine. ATP + 5'-Phosphoribosyl-N-formylglycinamide + L-Glutamine + H2O <=> ADP + Orthophosphate + 2-(Formamido)-N1-(5'-phosphoribosyl)acetamidine + L-Glutamate (R04463, EC 6.3.5.3). Catalysed by phosphoribosylformylglycinamidine synthase subunit PurS: SacN8_07805; phosphoribosylformylglycinamidine synthase subunit PurQ / glutaminase: SacN8_07810; phosphoribosylformylglycinamidine synthase subunit PurL: SacN8_07815.
Step 5: 2-(Formamido)-N1-(5'-phosphoribosyl)acetamidine <=> Aminoimidazole ribotide. ATP + 2-(Formamido)-N1-(5'-phosphoribosyl)acetamidine <=> ADP + Orthophosphate + Aminoimidazole ribotide (R04208, EC 6.3.3.1). Catalysed by phosphoribosylformylglycinamidine cyclo-ligase: SacN8_07835.
Step 6: Aminoimidazole ribotide <=> 5-Carboxyamino-1-(5-phospho-D-ribosyl)imidazole. ATP + Aminoimidazole ribotide + HCO3- <=> ADP + Orthophosphate + 5-Carboxyamino-1-(5-phospho-D-ribosyl)imidazole (R07404, EC 6.3.4.18). Catalysed by 5-(carboxyamino)imidazole ribonucleotide synthase: SacN8_05810.
Step 7: 5-Carboxyamino-1-(5-phospho-D-ribosyl)imidazole <=> 1-(5-Phospho-D-ribosyl)-5-amino-4-imidazolecarboxylate (R07405, EC 5.4.99.18). Catalysed by 5-(carboxyamino)imidazole ribonucleotide mutase: SacN8_05805.
Step 8: 1-(5-Phospho-D-ribosyl)-5-amino-4-imidazolecarboxylate <=> 1-(5'-Phosphoribosyl)-5-amino-4-(N-succinocarboxamide)-imidazole. ATP + 1-(5-Phospho-D-ribosyl)-5-amino-4-imidazolecarboxylate + L-Aspartate <=> ADP + Orthophosphate + 1-(5'-Phosphoribosyl)-5-amino-4-(N-succinocarboxamide)-imidazole (R04591, EC 6.3.2.6). Catalysed by phosphoribosylaminoimidazole-succinocarboxamide synthase: SacN8_07800.
Step 9: 1-(5'-Phosphoribosyl)-5-amino-4-(N-succinocarboxamide)-imidazole <=> 1-(5'-Phosphoribosyl)-5-amino-4-imidazolecarboxamide. 1-(5'-Phosphoribosyl)-5-amino-4-(N-succinocarboxamide)-imidazole <=> Fumarate + 1-(5'-Phosphoribosyl)-5-amino-4-imidazolecarboxamide (R04559, EC 4.3.2.2). Catalysed by adenylosuccinate lyase: SacN8_03405.
Step 10: 1-(5'-Phosphoribosyl)-5-amino-4-imidazolecarboxamide <=> 1-(5'-Phosphoribosyl)-5-formamido-4-imidazolecarboxamide. Formate + ATP + 1-(5'-Phosphoribosyl)-5-amino-4-imidazolecarboxamide <=> ADP + Orthophosphate + 1-(5'-Phosphoribosyl)-5-formamido-4-imidazolecarboxamide (R06975, EC 6.3.4.23). Catalysed by 5-formaminoimidazole-4-carboxamide-1-(beta)-D-ribofuranosyl 5'-monophosphate synthetase: purP (SacN8_03410), SacN8_03415.
Step 11: 1-(5'-Phosphoribosyl)-5-formamido-4-imidazolecarboxamide <=> IMP. Reaction R01127.

[Valine/isoleucine biosynthesis, pyruvate => valine / 2-oxobutanoate => isoleucine (module M00019, partly present)]
Step 1: Pyruvate <=> (S)-2-Acetolactate. (S)-2-Acetolactate + CO2 <=> 2 Pyruvate (R00226, EC 2.2.1.6). Catalysed by acetolactate synthase I/II/III large subunit: SacN8_05530, SacN8_07570, SacN8_11120.
Step 2: (S)-2-Acetolactate <=> 3-Hydroxy-3-methyl-2-oxobutanoic acid (R05071, EC 1.1.1.86). Catalysed by ketol-acid reductoisomerase: SacN8_07560.
Step 3: 3-Hydroxy-3-methyl-2-oxobutanoic acid => (R)-2,3-Dihydroxy-3-methylbutanoate. (R)-2,3-Dihydroxy-3-methylbutanoate + NADP+ <=> 3-Hydroxy-3-methyl-2-oxobutanoic acid + NADPH + H+ (R04440, EC 1.1.1.86). Catalysed by ketol-acid reductoisomerase: SacN8_07560.
Alternative to steps 2-3: (S)-2-Acetolactate => (R)-2,3-Dihydroxy-3-methylbutanoate. (R)-2,3-Dihydroxy-3-methylbutanoate + NADP+ <=> (S)-2-Acetolactate + NADPH + H+ (R04439, EC 1.1.1.86). Catalysed by ketol-acid reductoisomerase: SacN8_07560.
Step 4: (R)-2,3-Dihydroxy-3-methylbutanoate <=> 3-Methyl-2-oxobutanoic acid. (R)-2,3-Dihydroxy-3-methylbutanoate <=> 3-Methyl-2-oxobutanoic acid + H2O (R04441, EC 4.2.1.9). Catalysed by dihydroxy-acid dehydratase: SacN8_08330.
Step 5: 3-Methyl-2-oxobutanoic acid <=> L-Valine. Reaction R01214.
Step 6: New starting compound: 2-Oxobutanoate <=> (S)-2-Aceto-2-hydroxybutanoate. Pyruvate + 2-Oxobutanoate <=> (S)-2-Aceto-2-hydroxybutanoate + CO2 (R08648, EC 2.2.1.6). Catalysed by acetolactate synthase I/II/III large subunit: SacN8_05530, SacN8_07570, SacN8_11120.
Step 7: (S)-2-Aceto-2-hydroxybutanoate <=> (R)-3-Hydroxy-3-methyl-2-oxopentanoate (R05069, EC 1.1.1.86). Catalysed by ketol-acid reductoisomerase: SacN8_07560.
Step 8: (R)-3-Hydroxy-3-methyl-2-oxopentanoate => (R)-2,3-Dihydroxy-3-methylpentanoate. (R)-2,3-Dihydroxy-3-methylpentanoate + NADP+ <=> (R)-3-Hydroxy-3-methyl-2-oxopentanoate + NADPH + H+ (R05068, EC 1.1.1.86). Catalysed by ketol-acid reductoisomerase: SacN8_07560.
Step 9: (R)-2,3-Dihydroxy-3-methylpentanoate <=> (S)-3-Methyl-2-oxopentanoic acid. (R)-2,3-Dihydroxy-3-methylpentanoate <=> (S)-3-Methyl-2-oxopentanoic acid + H2O (R05070, EC 4.2.1.9). Catalysed by dihydroxy-acid dehydratase: SacN8_08330.
Step 10: (S)-3-Methyl-2-oxopentanoic acid <=> L-Isoleucine. Reaction R02199.

[Glycolysis (Embden-Meyerhof pathway), glucose => pyruvate (module M00001, partly present)]
Step 1: alpha-D-Glucose <=> alpha-D-Glucose 6-phosphate. Reaction R01786 or R02189 or R09085.
Step 2: alpha-D-Glucose 6-phosphate <=> D-Fructose 6-phosphate (R13199, EC 5.3.1.9). Catalysed by glucose/mannose-6-phosphate isomerase: SacN8_00720.
Step 3: D-Fructose 6-phosphate <=> D-Fructose 1,6-bisphosphate. Reaction R00756 or R05805.
Step 4: D-Fructose 1,6-bisphosphate <=> Glycerone phosphate + D-Glyceraldehyde 3-phosphate. Reaction R01068 (SacN8_03245, SacN8_02065), as in step 7 of module M00003.
